Path2Models BMID000000140831: Glycolysis / Gluconeogenesis
Organism: Gardnerella vaginalis (strain 409-05)
30 reactions and 34 genes.
The model assigns no subsystems; reactions are grouped by the KEGG pathway of their KEGG reaction, so a group may be only a fragment of its pathway. Arrows are two-way because the pipeline did not curate directions.

1. D-fructose-1,6-bisphosphate D-glyceraldehyde-3-phosphate-lyase (glycerone-phosphate-forming) (MNXR2184_i), EC 4.1.2.13
   D-fructofuranose 1,6-bisphosphate(4-) <-> D-glyceraldehyde 3-phosphate + glycerone phosphate  (intracellular)
   Genes: HMPREF0424_0114 or MetaCyc_GJPT_114_MONOMER

2. D-glyceraldehyde-3-phosphate:NAD+ oxidoreductase (phosphorylating) (MNXR2549_i), EC 1.2.1.12, 1.2.1.13, 1.2.1.59
   H(+) + NADH(2-) + 3-phosphonato-D-glyceroyl phosphate(4-) <-> D-glyceraldehyde 3-phosphate + NAD(+) + phosphate  (intracellular)
   Genes: HMPREF0424_0471 or MetaCyc_GJPT_473_MONOMER

3. D-glyceraldehyde-3-phosphate aldose-ketose-isomerase (MNXR5115_i), EC 5.3.1.1
   glycerone phosphate <-> D-glyceraldehyde 3-phosphate  (intracellular)
   Genes: HMPREF0424_0907 or MetaCyc_GJPT_904_MONOMER

4. D-glyceraldehyde-3-phosphate:NADP+ oxidoreductase (phosphorylating) (MNXR2550_i), EC 1.2.1.13, 1.2.1.59
   H(+) + 3-phosphonato-D-glyceroyl phosphate(4-) + NADPH <-> NADP(+) + D-glyceraldehyde 3-phosphate + phosphate  (intracellular)
   Genes: HMPREF0424_0471

5. Ethanol:NADP+ oxidoreductase (MNXR649_i), EC 1.1.1.1, 1.1.1.184, 1.1.1.191, 1.1.1.2, 1.1.1.21, 1.1.1.215, 1.1.1.263, 1.1.1.265, 1.1.1.283, 1.1.1.71, 1.1.1.72, 1.1.1.79, 1.1.1.91
   H(+) + NADPH + acetaldehyde <-> ethanol + NADP(+)  (intracellular)
   Genes: HMPREF0424_0254

6. ethanol:NAD+ oxidoreductase (MNXR648_i), EC 1.1.1.1, 1.1.1.6, 1.1.1.71, 1.1.1.78
   H(+) + NADH(2-) + acetaldehyde <-> ethanol + NAD(+)  (intracellular)
   Genes: HMPREF0424_0254

7. ethanol:cytochrome c oxidoreductase (MNXR59803_i), EC 1.1.2.8
   2 H(+) + 2 ferrocytochrome c + acetaldehyde <-> 2 ferricytochrome c + ethanol  (intracellular)
   Genes: HMPREF0424_0254

8. ethanol:cytochrome c oxidoreductase (MNXR61040_i), EC 1.1.2.7
   2 H(+) + 2 a reduced cytochrome cL + acetaldehyde <-> ethanol + 2 Cytochrome cL  (intracellular)
   Genes: HMPREF0424_0254

9. (S)-Lactate:NAD+ oxidoreductase (MNXR3215_i), EC 1.1.1.27
   H(+) + NADH(2-) + pyruvate <-> (S)-lactate + NAD(+)  (intracellular)
   Genes: HMPREF0424_0663 or MetaCyc_GJPT_585_MONOMER

10. alpha-D-Glucose 6-phosphate ketol-isomerase (MNXR35757_i), EC 5.3.1.9
   beta-D-fructofuranose 6-phosphate(2-) <-> alpha-D-glucose 6-phosphate(2-)  (intracellular)
   Genes: HMPREF0424_0343 or MetaCyc_GJPT_347_MONOMER

11. alpha-D-Glucose 1-phosphate 1,6-phosphomutase (MNXR34277_i), EC 5.4.2.10, 5.4.2.2, 5.4.2.5, 5.4.2.6, 5.4.2.8
   alpha-D-glucose 6-phosphate(2-) <-> alpha-D-glucose 1-phosphate(2-)  (intracellular)
   Genes: HMPREF0424_0298 or MetaCyc_GJPT_302_MONOMER

12. alpha-D-Glucose 6-phosphate ketol-isomerase (MNXR6501_i), EC 5.1.3.15, 5.3.1.9
   alpha-D-glucose 6-phosphate(2-) <-> beta-D-glucose 6-phosphate(2-)  (intracellular)
   Genes: HMPREF0424_0343

13. D-glucose-6-phosphate aldose-ketose-isomerase (MNXR31472_i), EC 5.3.1.9
   beta-D-fructofuranose 6-phosphate(2-) <-> beta-D-glucose 6-phosphate(2-)  (intracellular)
   Genes: HMPREF0424_0343 or MetaCyc_GJPT_347_MONOMER

14. Polyphosphate:D-glucose 6-phosphotransferase (MNXR14975_i), EC 2.7.1.63
   beta-D-glucose + an oligophosphate <-> an oligophosphate + beta-D-glucose 6-phosphate(2-)  (intracellular)
   Genes: HMPREF0424_0820

15. Polyphosphate:D-glucose 6-phosphotransferase (MNXR14977_i), EC 2.7.1.63
   an oligophosphate + alpha-D-glucose <-> an oligophosphate + alpha-D-glucose 6-phosphate(2-)  (intracellular)
   Genes: HMPREF0424_0820

16. ATP:alpha-D-glucose 6-phosphotransferase (MNXR14890_i), EC 2.7.1.1, 2.7.1.2
   H(+) + alpha-D-glucose 6-phosphate(2-) + ADP <-> ATP + alpha-D-glucose  (intracellular)
   Genes: HMPREF0424_0820

17. alpha-D-Glucose 6-phosphate phosphohydrolase (MNXR14892_i), EC 3.1.3.9
   H2O + alpha-D-glucose 6-phosphate(2-) <-> phosphate + alpha-D-glucose  (intracellular)
   Genes: HMPREF0424_0820

18. ADP:D-glucose 6-phosphotransferase (MNXR18584_i), EC 2.7.1.147
   H(+) + AMP + alpha-D-glucose 6-phosphate(2-) <-> ADP + alpha-D-glucose  (intracellular)
   Genes: HMPREF0424_0820

19. D-glucose 1-epimerase (MNXR6549_i), EC 5.1.3.3
   beta-D-glucose <-> alpha-D-glucose  (intracellular)

20. ATP:beta-D-glucose 6-phosphotransferase (MNXR5673_i), EC 2.7.1.1, 2.7.1.2
   H(+) + beta-D-glucose 6-phosphate(2-) + ADP <-> beta-D-glucose + ATP  (intracellular)
   Genes: HMPREF0424_0820 or MetaCyc_GJPT_819_MONOMER

21. ADP:D-glucose 6-phosphotransferase (MNXR18585_i), EC 2.7.1.147
   H(+) + AMP + beta-D-glucose 6-phosphate(2-) <-> beta-D-glucose + ADP  (intracellular)
   Genes: HMPREF0424_0820

22. ATP:3-phospho-D-glycerate 1-phosphotransferase (MNXR4189_i), EC 2.7.2.3
   3-phosphonato-D-glyceroyl phosphate(4-) + ADP <-> 3-phospho-D-glycerate + ATP  (intracellular)
   Genes: HMPREF0424_0908 or MetaCyc_GJPT_905_MONOMER

23. 2-Phospho-D-glycerate 2,3-phosphomutase (MNXR4195_i), EC 5.4.2.1, 5.4.2.4
   3-phospho-D-glycerate <-> 2-phospho-D-glycerate  (intracellular)
   Genes: HMPREF0424_0371 or HMPREF0424_0394 or HMPREF0424_1011 or HMPREF0424_1307 or MetaCyc_GJPT_199_MONOMER or MetaCyc_GJPT_374_MONOMER or MetaCyc_GJPT_397_MONOMER or MetaCyc_GJPT_932_MONOMER or MetaCyc_GJPT_1006_MONOMER or MetaCyc_GJPT_1300_MONOMER

24. 2-phospho-D-glycerate hydro-lyase (phosphoenolpyruvate-forming) (MNXR1898_i), EC 4.2.1.11
   H2O + phosphoenolpyruvate <-> 2-phospho-D-glycerate  (intracellular)
   Genes: HMPREF0424_0662 or MetaCyc_GJPT_662_MONOMER

25. ATP:pyruvate 2-O-phosphotransferase (MNXR4545_i), EC 2.7.1.40
   pyruvate + ATP <-> H(+) + ADP + phosphoenolpyruvate  (intracellular)
   Genes: HMPREF0424_0607 or MetaCyc_GJPT_608_MONOMER

26. ATP:oxaloacetate carboxy-lyase (transphosphorylating;phosphoenolpyruvate-forming) (MNXR4383_i), EC 4.1.1.49
   CO(2) + ADP + phosphoenolpyruvate <-> ATP + oxaloacetate  (intracellular)
   Genes: HMPREF0424_0018

27. GTP:oxaloacetate carboxy-lyase (adding GTP;phosphoenolpyruvate-forming) (MNXR55831_i), EC 4.1.1.32
   H(+) + oxaloacetate + GTP <-> CO(2) + GDP(2-) + phosphoenolpyruvate  (intracellular)
   Genes: HMPREF0424_0018

28. pyruvate:thiamin diphosphate acetaldehydetransferase (decarboxylating) (MNXR59103_i), EC 1.2.4.1, 2.2.1.6, 4.1.1.1
   H(+) + H(+) + pyruvate + Thiamine diphosphate <-> CO(2) + 2-Hydroxyethyl-ThPP  (intracellular)
   Genes: HMPREF0424_1043

29. pyruvate:ferredoxin 2-oxidoreductase (CoA-acetylating) (MNXR56605_i), EC 1.2.7.-, 1.2.7.1
   H(+) + CO(2) + reduced ferredoxin + acetyl-CoA(4-) <-> CoA + oxidized ferredoxin + pyruvate  (intracellular)
   Genes: HMPREF0424_0886

30. ITP:oxaloacetate carboxy-lyase (adding ITP; phosphoenolpyruvate-forming) (MNXR57656_i), EC 4.1.1.32, 4.1.1.49
   H(+) + CO(2) + phosphoenolpyruvate + IDP <-> ITP(3-) + oxaloacetate  (intracellular)
   Genes: HMPREF0424_0018

Genes: HMPREF0424_0114, MetaCyc_GJPT_114_MONOMER, HMPREF0424_0254, HMPREF0424_0663, MetaCyc_GJPT_585_MONOMER, HMPREF0424_0607, MetaCyc_GJPT_608_MONOMER, HMPREF0424_0662, MetaCyc_GJPT_662_MONOMER, HMPREF0424_0371, HMPREF0424_0394, HMPREF0424_1011, HMPREF0424_1307, MetaCyc_GJPT_199_MONOMER, MetaCyc_GJPT_374_MONOMER, MetaCyc_GJPT_397_MONOMER, MetaCyc_GJPT_932_MONOMER, MetaCyc_GJPT_1006_MONOMER, MetaCyc_GJPT_1300_MONOMER, HMPREF0424_0471, MetaCyc_GJPT_473_MONOMER, HMPREF0424_0907, MetaCyc_GJPT_904_MONOMER, HMPREF0424_0343, MetaCyc_GJPT_347_MONOMER, HMPREF0424_0298, MetaCyc_GJPT_302_MONOMER, HMPREF0424_0908, MetaCyc_GJPT_905_MONOMER, HMPREF0424_0820, HMPREF0424_1043, HMPREF0424_0886, HMPREF0424_0018, MetaCyc_GJPT_819_MONOMER